EMBL GEMs Lactobacillus helveticus CAUH18: Pentose phosphate pathway
Organism: Lactobacillus helveticus CAUH18
6 reactions and 6 genes.
The model file names no subsystems; reactions are grouped by the subsystem or pathway that their identifiers have in BiGG, VMH, KEGG or MetaCyc, so a group may be only a fragment of its pathway.

1. Glucose 6-phosphate dehydrogenase, EC 1.1.1.49
   D-Glucose 6-phosphate + NADP+ <=> 6-phospho-D-glucono-1,5-lactone + H+ + NADPH  (cytosol)
   Genes: WP_054607220.1

2. 6-phosphogluconolactonase, EC 3.1.1.31
   6-phospho-D-glucono-1,5-lactone + H2O => 6-Phospho-D-gluconate + H+  (cytosol)
   Genes: WP_023060702.1

3. Phosphogluconate dehydrogenase, EC 1.1.1.44
   6-Phospho-D-gluconate + NADP+ => CO2 + NADPH + D-Ribulose 5-phosphate  (cytosol)
   Genes: WP_014564404.1

4. Ribulose 5-phosphate 3-epimerase, EC 5.1.3.1
   D-Ribulose 5-phosphate <=> D-Xylulose 5-phosphate  (cytosol)
   Genes: WP_014563389.1

5. Ribose-5-phosphate isomerase, EC 5.3.1.6
   Alpha-D-Ribose 5-phosphate <=> D-Ribulose 5-phosphate  (cytosol)
   Genes: rpiA

6. Glucose 6 phosphate isomerase, EC 5.3.1.9
   D-Glucose 6-phosphate <=> Beta D glucose 6 phosphate  (cytosol)
   Genes: WP_014563885.1

Genes: WP_054607220.1, WP_014563885.1, WP_014564404.1, WP_023060702.1, WP_014563389.1, rpiA